Vitamin B6 metabolism - Enterococcus sp. CR-Ec1
KEGG pathway eni00750
Organism: Enterococcus sp. CR-Ec1 (Prokaryotes > Bacteria > Bacilli > Enterococcus)
The steps and any description are KEGG's general ones. This genome's genes are matched to them by orthology.
Only part of this genome's gene assignments is listed here.
Class: Metabolism > Metabolism of cofactors and vitamins

Reactions
* Pyridoxal => Pyridoxal phosphate. ATP + Pyridoxal <=> ADP + Pyridoxal phosphate (R00174, EC 2.7.1.35). Catalysed by pyridoxine kinase: thiD (CXM95_01310), thiD (CXM95_04575).
* Pyridoxine => Pyridoxine phosphate. ATP + Pyridoxine <=> ADP + Pyridoxine phosphate (R01909, EC 2.7.1.35). Catalysed by pyridoxine kinase: thiD.
* Pyridoxamine => Pyridoxamine phosphate. ATP + Pyridoxamine <=> ADP + Pyridoxamine phosphate (R02493, EC 2.7.1.35). Catalysed by pyridoxine kinase: thiD.
